Cardiolipin Biosynthesis CL(i-12:0/i-20:0/i-20:0/a-21:0) (SMP0053903, PW054811)

Organism: Homo sapiens
Category: Disease

Reactions:
1. NADH + Dihydroxyacetone phosphate + Hydrogen Ion => NAD + Glycerol 3-phosphate; catalyst: Glycerol-3-phosphate dehydrogenase [NAD(+)], cytoplasmic (GPD1)
2. Isododecanoyl-CoA + Glycerol 3-phosphate => Coenzyme A + LPA(i-12:0/0:0); catalyst: Glycerol-3-phosphate acyltransferase 1, mitochondrial (GPAM)
3. LPA(i-12:0/0:0) + Isoeicosanoyl-CoA => Coenzyme A + PA(i-12:0/i-20:0); catalyst: 1-acyl-sn-glycerol-3-phosphate acyltransferase epsilon (AGPAT5)
4. Cytidine triphosphate + PA(i-12:0/i-20:0) => CDP-DG(i-12:0/i-20:0) + Pyrophosphate; catalyst: Phosphatidate cytidylyltransferase 2 (CDS2); EC 2.7.7.41
5. CDP-DG(i-12:0/i-20:0) + Glycerol 3-phosphate => Cytidine monophosphate + PGP(i-12:0/i-20:0); catalyst: CDP-diacylglycerol--glycerol-3-phosphate 3-phosphatidyltransferase, mitochondrial (PGS1); EC 2.7.8.5
6. Water + PGP(i-12:0/i-20:0) => Phosphate + PG(i-12:0/i-20:0); catalyst: Phosphatidylglycerophosphatase and protein-tyrosine phosphatase 1 (PTPMT1)
7. CDP-DG(i-20:0/a-21:0) + PG(i-12:0/i-20:0) => Cytidine monophosphate + CL(i-12:0/i-20:0/i-20:0/a-21:0); catalyst: Cardiolipin synthase (CRLS1)

Linked pathways:
Glycolysis via Dihydroxyacetone phosphate

Proteins:
Phosphatidate cytidylyltransferase 2 (CDS2, O95674); Cardiolipin synthase (CRLS1, Q9UJA2); CDP-diacylglycerol--glycerol-3-phosphate 3-phosphatidyltransferase, mitochondrial (PGS1, Q32NB8); Glycerol-3-phosphate acyltransferase 1, mitochondrial (GPAM, Q9HCL2); Glycerol-3-phosphate dehydrogenase [NAD(+)], cytoplasmic (GPD1, P21695); Phosphatidylglycerophosphatase and protein-tyrosine phosphatase 1 (PTPMT1, Q8WUK0); 1-acyl-sn-glycerol-3-phosphate acyltransferase epsilon (AGPAT5, Q9NUQ2)

Metabolites:
CDP-DG(i-12:0/i-20:0); CDP-DG(i-20:0/a-21:0); CL(i-12:0/i-20:0/i-20:0/a-21:0); Coenzyme A; Cytidine monophosphate; Cytidine triphosphate; Dihydroxyacetone phosphate; Glycerol 3-phosphate; Hydrogen Ion; Isododecanoyl-CoA; Isoeicosanoyl-CoA; LPA(i-12:0/0:0); NAD; NADH; PA(i-12:0/i-20:0); PG(i-12:0/i-20:0); PGP(i-12:0/i-20:0); Phosphate; Pyrophosphate; Water

Description:
Cardiolipin (CL) is an important component of the inner mitochondrial membrane where it constitutes about 20% of the total lipid composition. It is essential for the optimal function of numerous enzymes that are involved in mitochondrial energy metabolism. (Wikipedia) Cardiolipin biosynthesis occurs mainly in the mitochondria, but there also exists an alternative synthesis route for CDP-diacylglycerol that takes place in the endoplasmic reticulum. This second route may supplement this pathway. All membrane-localized enzymes are coloured dark green in the image. First, dihydroxyacetone phosphate (or glycerone phosphate) from glycolysis is used by the cytosolic enzyme glycerol-3-phosphate dehydrogenase [NAD(+)] to synthesize sn-glycerol 3-phosphate. Second, the mitochondrial outer membrane enzyme glycerol-3-phosphate acyltransferase esterifies an acyl-group to the sn-1 position of sn-glycerol 3-phosphate to form 1-acyl-sn-glycerol 3-phosphate (lysophosphatidic acid or LPA). Third, the enzyme 1-acyl-sn-glycerol-3-phosphate acyltransferase converts LPA into phosphatidic acid (PA or 1,2-diacyl-sn-glycerol 3-phosphate) by esterifying an acyl-group to the sn-2 position of the glycerol backbone. PA is then transferred to the inner mitochondrial membrane to continue cardiolipin synthesis. Fourth, magnesium-dependent phosphatidate cytidylyltransferase catalyzes the conversion of PA into CDP-diacylglycerol. Fifth, CDP-diacylglycerol--glycerol-3-phosphate 3-phosphatidyltransferase synthesizes phosphatidylglycerophosphate (PGP). Sixth, phosphatidylglycerophosphatase and protein-tyrosine phosphatase dephosphorylates PGP to form phosphatidylglycerol (PG). Last, cardiolipin synthase catalyzes the synthesis of cardiolipin by transferring a phosphatidyl group from a second CDP-diacylglycerol to PG. It requires a divalent metal cation cofactor. Newly synthesized cardiolipins undergo remodeling, a process carried out by the enzyme tafazzin. A mutated tafazzin gene disrupts this post-synthetic remodeling and causes Barth syndrome (BTHS), an X-linked human disease (PMID: 16973164). BTHS patients seem to lack acyl specificity and consequently, many potential cardiolipin species can exist (PMID: 16226238).

References:
PMID 16678169, PMID 21173190, PMID 22409430, PMID 18238778, PMID 16460752, PMID 24549054, PMID 7772607, PMID 14702039, PMID 17974005